lane122s000540_bin.2.p (franciscozorrilla/soil_auxo): Aromatic Compounds Degradation, B Ketoadipate pathway
Organism: an organism or community that the file does not name
5 reactions and 2 genes.
The model file names no subsystems; reactions are grouped by the subsystem or pathway that their identifiers have in BiGG, VMH, KEGG or MetaCyc, so a group may be only a fragment of its pathway.

1. Catechol 1,2-dioxygenase;, EC 1.13.11.1
   Catechol + O2 -> Cis,cis-Muconate + 2 H+  (cytosol)
   Rhea 23852, 23853; KEGG R00817; MetaNetX MNXR96458

2. Muconate cycloisomerase, EC 5.5.1.1
   Cis,cis-Muconate + H+ <-> Mucolactone  (cytosol)
   Genes: NODE_1_length_1058893_cov_77_315366_613
   Rhea 10640, 10641; KEGG R03959; MetaNetX MNXR101764

3. Mucolactone isomerase, EC 5.3.3.4
   Mucolactone <-> 5-Oxo-4,5-dihydrofuran-2-acetate  (cytosol)
   Rhea 31123, 31124; KEGG R04260; MetaNetX MNXR101766

4. 3-oxoadipate enol-lactone hydrolase, EC 3.1.1.24
   5-Oxo-4,5-dihydrofuran-2-acetate + H2O -> 3-Oxoadipate + H+  (cytosol)
   Genes: NODE_5_length_308367_cov_102_407451_38
   Rhea 10184, 10185; KEGG R02991; MetaNetX MNXR102247

5. 3-oxoadipate CoA-transferase, EC 2.8.3.6
   3-Oxoadipate + Succinyl-CoA -> 3-Oxoadipyl-CoA + Succinate  (cytosol)
   Rhea 12048, 12049; KEGG R02990; MetaNetX MNXR94940